One subsystem of Bacteroides_SEED_model (itsamit/Type-2-diabetes), a genome-scale metabolic model of an organism or community that the file does not name: 9 reactions and 9 genes.
The model file names no subsystems; reactions are grouped by the subsystem or pathway that their identifiers have in BiGG, VMH, KEGG or MetaCyc, so a group may be only a fragment of its pathway.

1. 2 dehydro 3 deoxy D gluconate 6 phosphate D glyceraldehyde 3 phosphate lyase, EC 4.1.2.-, 4.1.2.14
   2-Keto-3-deoxy-6-phosphogluconate <=> Pyruvate + Glyceraldehyde3-phosphate  (cytosol_0)
   Genes: fig|6666666.865181.peg.341 and fig|6666666.865181.peg.341

2. 2 deoxy D ribose 5 phosphate acetaldehyde lyase D glyceraldehyde 3 phosphate forming, EC 4.1.2.4
   deoxyribose-5-phosphate <=> Acetaldehyde + Glyceraldehyde3-phosphate  (cytosol_0)
   Genes: fig|6666666.865181.peg.2551

3. Sedoheptulose 7 phosphate D glyceraldehyde 3 phosphate glycolaldehyde transferase, EC 2.2.1.1
   Glyceraldehyde3-phosphate + Sedoheptulose7-phosphate <=> ribose-5-phosphate + D-Xylulose5-phosphate  (cytosol_0)
   Genes: fig|6666666.865181.peg.516

4. ATP:D-ribose 5-phosphotransferase, EC 2.7.1.15
   ATP + D-Ribose <=> ADP + H+ + ribose-5-phosphate  (cytosol_0)
   Genes: fig|6666666.865181.peg.1701

5. ATP D ribose 5 phosphate diphosphotransferase, EC 2.7.6.1
   ATP + ribose-5-phosphate <=> AMP + H+ + PRPP  (cytosol_0)
   Genes: fig|6666666.865181.peg.3103

6. D-Ribose 1,5-phosphomutase, EC 5.4.2.2, 5.4.2.7
   Ribose 1-phosphate <=> ribose-5-phosphate  (cytosol_0)
   Genes: fig|6666666.865181.peg.926

7. D-Ribulose-5-phosphate 3-epimerase, EC 5.1.3.1
   D-Ribulose5-phosphate <=> D-Xylulose5-phosphate  (cytosol_0)
   Genes: fig|6666666.865181.peg.78 or fig|6666666.865181.peg.216

8. ATP R glycerate 2 phosphotransferase, EC 2.7.1.-, 2.7.1.165, 2.7.1.31
   ATP + Glycerate <=> ADP + H+ + 2-Phospho-D-glycerate  (cytosol_0)
   Genes: fig|6666666.865181.peg.2942

9. Deoxyribokinase, EC 2.7.1.15
   ADP + H+ + deoxyribose-5-phosphate <=> ATP + Thyminose  (cytosol_0)
   Genes: fig|6666666.865181.peg.1701

Subsystem: Pentose phosphate pathway